Organism: Bos taurus
Category: Metabolic

## Reactions
1. NADH + Dihydroxyacetone phosphate + Hydrogen Ion => NAD + Glycerol 3-phosphate; enzyme: Glycerol-3-phosphate dehydrogenase [NAD(+)], cytoplasmic (GPD1)
2. Glycerol 3-phosphate + cis-Vaccenoyl-CoA => Coenzyme A + LPA(18:1(11Z)/0:0); enzyme: Dihydroxyacetone phosphate acyltransferase (GNPAT)
3. Transport: LPA(18:1(11Z)/0:0) [Mitochondrial Outer Membrane] => LPA(18:1(11Z)/0:0) [Endoplasmic Reticulum Membrane]
4. LPA(18:1(11Z)/0:0) + cis-Vaccenoyl-CoA => Coenzyme A + PA(18:1(11Z)/18:1(11Z)); enzyme: 1-acyl-sn-glycerol-3-phosphate acyltransferase alpha (AGPAT1)
5. Water + PA(18:1(11Z)/18:1(11Z)) => Phosphate + DG(18:1(11Z)/18:1(11Z)/0:0); enzyme: Lipin 1 (LPIN1)
6. Meadoyl-CoA + DG(18:1(11Z)/18:1(11Z)/0:0) => Coenzyme A + TG(18:1(11Z)/18:1(11Z)/20:3(5Z,8Z,11Z)); enzyme: Diacylglycerol O-acyltransferase 1 (DGAT1)

## Linked pathways
Glycolysis via Dihydroxyacetone phosphate

## Proteins
Glycerol-3-phosphate dehydrogenase [NAD(+)], cytoplasmic (GPD1, Q5EA88); Dihydroxyacetone phosphate acyltransferase (GNPAT, A4IF87); Lipin 1 (LPIN1, E1BPE8); Diacylglycerol O-acyltransferase 1 (DGAT1, Q8MK44); 1-acyl-sn-glycerol-3-phosphate acyltransferase alpha (AGPAT1, Q95JH2)

## Metabolites
Coenzyme A; DG(18:1(11Z)/18:1(11Z)/0:0); Dihydroxyacetone phosphate; Glycerol 3-phosphate; Hydrogen Ion; LPA(18:1(11Z)/0:0); Meadoyl-CoA; NAD; NADH; PA(18:1(11Z)/18:1(11Z)); Phosphate; TG(18:1(11Z)/18:1(11Z)/20:3(5Z,8Z,11Z)); Water; cis-Vaccenoyl-CoA

## Summary
A triglyceride (TG, triacylglycerol, TAG, or triacylglyceride) is an ester derived from glycerol and three fatty acids. Triglycerides are the main constituents of body fat in humans and other animals, as well as vegetable fat. They are also present in the blood to enable the bidirectional transference of adipose fat and blood glucose from the liver, and are a major component of human skin oils (Wikipedia). De novo biosynthesis of triglycerides is also known as the phosphatidic acid pathway, and it is mainly associated with the liver and adipose tissue. All membrane-localized enzymes are coloured dark green in the image. First, dihydroxyacetone phosphate (or glycerone phosphate) from glycolysis is used by the cytosolic enzyme glycerol-3-phosphate dehydrogenase [NAD(+)] to synthesize sn-glycerol 3-phosphate. Second, the mitochondrial outer membrane enzyme glycerol-3-phosphate acyltransferase esterifies an acyl-group to the sn-1 position of sn-glycerol 3-phosphate to form 1-acyl-sn-glycerol 3-phosphate (lysophosphatidic acid or LPA). The next three steps are localized to the endoplasmic reticulum membrane. The enzyme 1-acyl-sn-glycerol-3-phosphate acyltransferase converts LPA into phosphatidic acid (1,2-diacyl-sn-glycerol 3-phosphate) by esterifying an acyl-group to the sn-2 position of the glycerol backbone. Next, magnesium-dependent phosphatidate phosphatase catalyzes the conversion of phosphatidic acid into diacylglycerol. Last, the enzyme diacylglycerol O-acyltransferase synthesizes triacylglycerol from diacylglycerol and a fatty acyl-CoA.

Pathway: De Novo Triacylglycerol Biosynthesis TG(18:1(11Z)/18:1(11Z)/20:3(5Z,8Z,11Z)) (SMP0074858, PW075874)